beta-Alanine metabolism in Paenibacillus senegalensis JC66
Subsystem of 1033743.3 (emmamglass/ProbioticsAndWomensHealth), a genome-scale metabolic model of Paenibacillus senegalensis JC66. It holds 3 reactions and 3 genes.
The model file names no subsystems; reactions are grouped by the subsystem or pathway that their identifiers have in BiGG, VMH, KEGG or MetaCyc, so a group may be only a fragment of its pathway.
Gene identifiers with a prefix, such as pchi:PC41400_11975, appear to be sequence matches in KEGG and can belong to other species.

reaction | equation | compartment | EC | gene rule | PMID
L-Aspartate 1-Carboxy-Lyase (Beta-Alanine-Forming) | L-Aspartate + H+ → beta-Alanine + CO2 | cytosol | 4.1.1.11, 4.1.1.15 | pchi:PC41400_11975 | -
Pantoate:Beta-Alanine Ligase (Amp-Forming) | Pantoate + ATP + beta-Alanine → PPi + AMP + 2 H+ + PAN | cytosol | 6.3.2.1 | pms:KNP414_02823 | -
3-Hydroxypropionyl-CoA hydro-lyase | 3-Hydroxypropanoyl-CoA ⇌ H2O + Acrylyl-CoA | cytosol | 4.2.1.116, 4.2.1.17 | dex:HWD60_13890 | -

Genes: pchi:PC41400_11975, pms:KNP414_02823, dex:HWD60_13890